1263027.0 (lanl/friendlyNets): D-Alanine metabolism
Organism: Firmicutes bacterium CAG:534
3 reactions and 3 genes.
The model file names no subsystems; reactions are grouped by the subsystem or pathway that their identifiers have in BiGG, VMH, KEGG or MetaCyc, so a group may be only a fragment of its pathway.

reaction | equation | compartment | EC | gene rule | PMID
rxn00283_c0: alanine racemase | L-Alanine <=> D-Alanine | cytosol | 5.1.1.1 | CDD46035.1 | -
rxn00849_c0: D-Alanine:2-oxoglutarate aminotransferase | D-Alanine + 2-Oxoglutarate <=> D-Glutamate + Pyruvate | cytosol | 2.6.1.21 | CDD48491.1 | -
rxn00851_c0: D-AlanineD-Alanine ligase (ADP-forming) | ATP + 2 D-Alanine => ADP + Phosphate + H+ + Ala-Ala | cytosol | 6.3.2.4 | CDD46380.1 | -

Genes: CDD48491.1, CDD46035.1, CDD46380.1